AGORA2 Escherichia coli KTE40: NAD metabolism
Organism: Escherichia coli KTE40
19 reactions and 26 genes.

1. L-aspartate oxidase, EC 1.4.3.16
   L-aspartate + H2O + O2 -> Hydrogen peroxide + Ammonium + Oxaloacetate  (cytosol)
   Genes: WGA_RS00090 or WP_001094491.1
   MetaNetX MNXR81763

2. L-aspartate oxidase, EC 1.4.3.16
   L-aspartate + Fumarate -> H+ + Iminoaspartate + Succinate  (cytosol)

3. quinolinate synthase, EC 4.1.99.-
   Dihydroxyacetone phosphate + Iminoaspartate -> 2 H2O + phosphate + quinolinate(2-)  (cytosol)
   Genes: 1169357.3.627.peg
   MetaNetX MNXR84092

4. Nicotinate-Nucleotide Diphosphorylase (Carboxylating), EC 2.4.2.19
   2 H+ + 5-Phospho-alpha-D-ribose 1-diphosphate + quinolinate(2-) -> CO2 + Nicotinate D-ribonucleotide + Diphosphate  (cytosol)
   Genes: 1169357.3.4620.peg
   Rhea 12736; KEGG R03348; MetaNetX MNXR101980

5. Nicotinate-Nucleotide Adenylyltransferase, EC 2.7.7.1, 2.7.7.18
   ATP + H+ + Nicotinate D-ribonucleotide -> Deamino-NAD+ + Diphosphate  (cytosol)
   Genes: 1169357.3.529_4.peg
   Rhea 22863; KEGG R03005; MetaNetX MNXR101978

6. NAD synthase (nh3), EC 6.3.1.5, 6.3.5.1
   ATP + Deamino-NAD+ + Ammonium -> AMP + H+ + NAD+ + Diphosphate  (cytosol)
   Genes: 1169357.3.1798.peg
   Rhea 21191; KEGG R00189; MetaNetX MNXR101897

7. NAD Synthase (Glutamine-Hydrolysing), EC 6.3.5.1
   ATP + Deamino-NAD+ + L-glutamine + H2O -> AMP + L-glutamate + H+ + NAD+ + Diphosphate  (cytosol)
   Genes: WP_000970102.1
   Rhea 24387; KEGG R00257; MetaNetX MNXR97678

8. Nicotinate-nucleotide dimethylbenzimidazole phosphoribosyltransferase, EC 2.4.2.21
   5,6-Dimethylbenzimidazole + Nicotinate D-ribonucleotide -> N1-(5-Phospho-alpha-D-ribosyl)-5,6-dimethylbenzimidazole + H+ + Nicotinate  (cytosol)
   Genes: WGA_RS02950 or WP_016236732.1
   MetaNetX MNXR3837

9. NAPRTase, EC 2.4.2.11
   H+ + Nicotinate + 5-Phospho-alpha-D-ribose 1-diphosphate -> Nicotinate D-ribonucleotide + Diphosphate  (cytosol)
   Genes: WGA_RS08395 or WP_001307697.1
   MetaNetX MNXR101910

10. Nicotinate D-Ribonucleotide Phosphohydrolase, EC 3.1.3.-, 3.1.3.5
   H2O + Nicotinate D-ribonucleotide -> Nicotinate D-ribonucleoside + phosphate  (cytosol)
   Genes: WGA_RS10815
   Rhea 30938; KEGG R03346; MetaNetX MNXR102027

11. nucleotide phosphatase, EC 2.4.2.1
   H+ + Nicotinate + alpha-D-Ribose 1-phosphate <-> Nicotinate D-ribonucleoside + phosphate  (cytosol)
   Genes: WGA_RS14450 or (WP_000084573.1 or WP_000224879.1)
   MetaNetX MNXR3856

12. L-aspartate oxidase, EC 1.4.3.16
   L-aspartate + O2 -> Hydrogen peroxide + H+ + Iminoaspartate  (cytosol)
   Genes: 1169357.3.2667.peg
   MetaNetX MNXR81767

13. NAD Kinase, EC 2.7.1.23
   ATP + NAD+ -> ADP + H+ + NADP+  (cytosol)
   Genes: WGA_RS22940
   Rhea 18632; KEGG R00104; MetaNetX MNXR101882

14. NAD kinase (dTTP), EC 2.7.1.23
   dTTP + NAD+ -> dTDP + H+ + NADP+  (cytosol)
   Genes: WGA_RS22940
   MetaNetX MNXR94325

15. nicotinamide-nucleotide adenylyltransferase, EC 2.7.7.1, 2.7.7.18
   ATP + H+ + NMN -> NAD+ + Diphosphate  (cytosol)
   Genes: WGA_RS14415 or WGA_RS10170
   Rhea 21363; KEGG R00137; MetaNetX MNXR95841

16. NMN phosphatase, EC 3.1.3.2
   ADP + H+ + NMN -> ATP + N-Ribosylnicotinamide  (cytosol)
   Genes: WGA_RS14415 or WGA_RS14260
   MetaNetX MNXR4644

17. Purine-Nucleoside Phosphorylase, EC 2.4.2.-, 2.4.2.1
   phosphate + N-Ribosylnicotinamide <-> H+ + Nicotinamide + alpha-D-Ribose 1-phosphate  (cytosol)
   Genes: WGA_RS14450 or (WP_000224879.1 or WP_000084573.1)
   KEGG R02294; MetaNetX MNXR103048

18. nicotinamidase, EC 3.5.1.19
   H2O + Nicotinamide -> Nicotinate + Ammonium  (cytosol)
   Genes: WGA_RS04005
   MetaNetX MNXR83458

19. NAD(P) transhydrogenase (B-specific), EC 1.6.1.1
   NAD+ + NADPH <-> NADH + NADP+  (cytosol)
   Genes: (WP_001120810.1 or WGA_RS16380) or WGA_RS04825 or (WP_000014036.1 or WGA_RS04830)
   MetaNetX MNXR3771